# Cardiolipin Biosynthesis CL(13:0/15:0/21:0/24:0) (SMP0303998)

Organism: Mus musculus
Category: Metabolite Pathway / Metabolic

## Description
Cardiolipin (CL) is an important component of the inner mitochondrial membrane where it constitutes about 20% of the total lipid composition. It is essential for the optimal function of numerous enzymes that are involved in mitochondrial energy metabolism (Wikipedia). Cardiolipin biosynthesis occurs mainly in the mitochondria, but there also exists an alternative synthesis route for CDP-diacylglycerol that takes place in the endoplasmic reticulum. This second route may supplement this pathway. All membrane-localized enzymes are coloured dark green in the image. First, dihydroxyacetone phosphate (or glycerone phosphate) from glycolysis is used by the cytosolic enzyme glycerol-3-phosphate dehydrogenase [NAD(+)] to synthesize sn-glycerol 3-phosphate. Second, the mitochondrial outer membrane enzyme glycerol-3-phosphate acyltransferase esterifies an acyl-group to the sn-1 position of sn-glycerol 3-phosphate to form 1-acyl-sn-glycerol 3-phosphate (lysophosphatidic acid or LPA). Third, the enzyme 1-acyl-sn-glycerol-3-phosphate acyltransferase converts LPA into phosphatidic acid (PA or 1,2-diacyl-sn-glycerol 3-phosphate) by esterifying an acyl-group to the sn-2 position of the glycerol backbone. PA is then transferred to the inner mitochondrial membrane to continue cardiolipin synthesis. Fourth, magnesium-dependent phosphatidate cytidylyltransferase catalyzes the conversion of PA into CDP-diacylglycerol. Fifth, CDP-diacylglycerol--glycerol-3-phosphate 3-phosphatidyltransferase synthesizes phosphatidylglycerophosphate (PGP). Sixth, phosphatidylglycerophosphatase and protein-tyrosine phosphatase dephosphorylates PGP to form phosphatidylglycerol (PG). Last, cardiolipin synthase catalyzes the synthesis of cardiolipin by transferring a phosphatidyl group from a second CDP-diacylglycerol to PG. It requires a divalent metal cation cofactor.

## References
PMID 3027100, PMID 3755721, PMID 3015943, PMID 1721057, PMID 16682971, PMID 16141072